# Lipopolysaccharide biosynthesis - Neisseria meningitidis Z2491 (serogroup A)
KEGG pathway nma00540
Organism: Neisseria meningitidis Z2491 (serogroup A) (Prokaryotes > Bacteria > Betaproteobacteria > Neisseria)
Derived from the reference map by orthology, which does not show that the pathway is active here.
Class: Metabolism > Glycan biosynthesis and metabolism

Lipopolysaccharide (LPS) is the major component of the outer membrane of Gram-negative bacteria consisting of three domains: a hydrophobic anchor called lipid A, a non-repeating core oligosaccharide (OS) and a repetitive glycan polymer called O-antigen or O-polysaccharide (O-PS). The enzymes for the biosynthesis of lipid A are well conserved among Gram-negative bacterial species. The core OS connecting lipid A with O-antigen is divided into inner and outer parts. Five core types, K-12 and R1-R4, are identified in Escherichia coli, with the common inner part composed of Kdo (ketodeoxyoctulosonic acid) and Hep (heptose) residues and the outer part made of various sugar residues. O-antigen is the most variable part used for serotyping of pathogenic Escherichia coli, where about 170 types are known. All three domains are involved in toxicity, pathogenicity, antimicrobial resistance and other activities.

KDO2-lipid A biosynthesis, Raetz pathway, LpxL-LpxM type (module M00060, partly present)
Step 1: UDP-N-acetyl-alpha-D-glucosamine => UDP-3-O-(3-hydroxytetradecanoyl)-N-acetylglucosamine. (3R)-3-Hydroxytetradecanoyl-[acyl-carrier protein] + UDP-N-acetyl-alpha-D-glucosamine <=> Acyl-carrier protein + UDP-3-O-(3-hydroxytetradecanoyl)-N-acetylglucosamine (R04567, EC 2.3.1.129). Catalysed by UDP-N-acetylglucosamine acyltransferase: NMA0090.
Step 2: UDP-3-O-(3-hydroxytetradecanoyl)-N-acetylglucosamine => UDP-3-O-(3-hydroxytetradecanoyl)-D-glucosamine. UDP-3-O-(3-hydroxytetradecanoyl)-N-acetylglucosamine + H2O <=> UDP-3-O-(3-hydroxytetradecanoyl)-D-glucosamine + Acetate (R04587, EC 3.5.1.108). Catalysed by UDP-3-O-[3-hydroxymyristoyl] N-acetylglucosamine deacetylase: NMA0263.
Step 3: UDP-3-O-(3-hydroxytetradecanoyl)-D-glucosamine => UDP-2,3-bis(3-hydroxytetradecanoyl)glucosamine. UDP-3-O-(3-hydroxytetradecanoyl)-D-glucosamine + (3R)-3-Hydroxytetradecanoyl-[acyl-carrier protein] <=> UDP-2,3-bis(3-hydroxytetradecanoyl)glucosamine + Acyl-carrier protein (R04550, EC 2.3.1.191). Catalysed by UDP-3-O-[3-hydroxymyristoyl] glucosamine N-acyltransferase: NMA0087.
Step 4: UDP-2,3-bis(3-hydroxytetradecanoyl)glucosamine => Lipid X. UDP-2,3-bis(3-hydroxytetradecanoyl)glucosamine + H2O <=> UMP + Lipid X (R04549, EC 3.6.1.54). Catalysed by UDP-2,3-diacylglucosamine hydrolase: NMA0723.
Step 5: UDP-2,3-bis(3-hydroxytetradecanoyl)glucosamine + Lipid X => Lipid A disaccharide. UDP-2,3-bis(3-hydroxytetradecanoyl)glucosamine + Lipid X <=> UDP + Lipid A disaccharide (R04606, EC 2.4.1.182). Catalysed by lipid-A-disaccharide synthase: NMA0069.
Step 6: Lipid A disaccharide => 2,3,2'3'-Tetrakis(3-hydroxytetradecanoyl)-D-glucosaminyl-1,6-beta-D-glucosamine 1,4'-bisphosphate. ATP + Lipid A disaccharide <=> ADP + 2,3,2'3'-Tetrakis(3-hydroxytetradecanoyl)-D-glucosaminyl-1,6-beta-D-glucosamine 1,4'-bisphosphate (R04657, EC 2.7.1.130). Catalysed by tetraacyldisaccharide 4'-kinase: NMA0872.
Step 7: 2,3,2'3'-Tetrakis(3-hydroxytetradecanoyl)-D-glucosaminyl-1,6-beta-D-glucosamine 1,4'-bisphosphate => 3-Deoxy-D-manno-octulosonyl-lipid IV(A). 2,3,2'3'-Tetrakis(3-hydroxytetradecanoyl)-D-glucosaminyl-1,6-beta-D-glucosamine 1,4'-bisphosphate + CMP-3-deoxy-D-manno-octulosonate <=> 3-Deoxy-D-manno-octulosonyl-lipid IV(A) + CMP (R04658, EC 2.4.99.12). Catalysed by 3-deoxy-D-manno-octulosonic-acid transferase: NMA0261.
Step 8: 3-Deoxy-D-manno-octulosonyl-lipid IV(A) => KDO2-lipid IVA. 3-Deoxy-D-manno-octulosonyl-lipid IV(A) + CMP-3-deoxy-D-manno-octulosonate <=> KDO2-lipid IVA + CMP (R05074, EC 2.4.99.13). Catalysed by 3-deoxy-D-manno-octulosonic-acid transferase: NMA0261.
Step 9: KDO2-lipid IVA => Lauroyl-KDO2-lipid IV(A). Dodecanoyl-[acyl-carrier protein] + KDO2-lipid IVA <=> Lauroyl-KDO2-lipid IV(A) + Acyl-carrier protein (R05146, EC 2.3.1.241). Catalysed by Kdo2-lipid IVA lauroyltransferase/acyltransferase: NMA0662, NMA1630.
Step 10: Lauroyl-KDO2-lipid IV(A) => KDO2-lipid A. Reaction R05075. No gene is listed for this step.

Further reactions
  1-Dephospho-KDO2-lipid A => 1-PEtN-KDO2-lipid A. Phosphatidylethanolamine + 1-Dephospho-KDO2-lipid A <=> Diacylglycerol + 1-PEtN-KDO2-lipid A (R12202, EC 2.7.8.43). Catalysed by lipid A ethanolaminephosphotransferase: NMA1892.
  KDO2-lipid A => KDO2-lipid A 1-(2-aminoethyl diphosphate). Phosphatidylethanolamine + KDO2-lipid A <=> Diacylglycerol + KDO2-lipid A 1-(2-aminoethyl diphosphate) (R11555, EC 2.7.8.43). Catalysed by lipid A ethanolaminephosphotransferase: NMA1892.
  KDO2-lipid A 1-(2-aminoethyl diphosphate) => KDO2-lipid A 1,4'-bis(2-aminoethyl diphosphate). Phosphatidylethanolamine + KDO2-lipid A 1-(2-aminoethyl diphosphate) <=> Diacylglycerol + KDO2-lipid A 1,4'-bis(2-aminoethyl diphosphate) (R11557, EC 2.7.8.43). Catalysed by lipid A ethanolaminephosphotransferase: NMA1892.
  Octadecanoyl-[acyl-carrier protein] + H. pylori KDO2-lipid IVA <=> Stearoyl-KDO2-lipid IVA + Acyl-carrier protein (R12193, EC 2.3.1.-). Catalysed by Kdo2-lipid IVA lauroyltransferase/acyltransferase: NMA0662, NMA1630.
  3-Deoxy-D-manno-octulosonyl-lipid IV(A) + CMP-3-deoxy-D-manno-octulosonate <=> Di[3-deoxy-D-manno-octulosonyl]-lipid IV(A) + CMP (R06285, EC 2.4.99.13). Catalysed by 3-deoxy-D-manno-octulosonic-acid transferase: NMA0261.

Other genes on the map
  NMA0243: lipopolysaccharide heptosyltransferase I [K02841; EC 2.4.99.23]
  NMA1727: ADP-heptose:LPS heptosyltransferase II [K02843; EC 2.4.99.24]
